# Fatty acid metabolism - Rhizobium sp. Y9
KEGG pathway rhiy01212
Organism: Rhizobium sp. Y9 (Prokaryotes > Bacteria > Alphaproteobacteria > Rhizobium)
Derived from the reference map by orthology, which does not show that the pathway is active here.
Only part of this genome's gene assignments is listed here.
Class: Pathway map

Fatty acid biosynthesis, elongation (module M00083, complete in this genome)
Step 1: Acetyl-[acyl-carrier protein] + Malonyl-[acyl-carrier protein] => Acetoacetyl-[acp]. Acetyl-[acyl-carrier protein] + Malonyl-[acyl-carrier protein] <=> Acetoacetyl-[acp] + CO2 + Acyl-carrier protein (R04355, EC 2.3.1.179, 2.3.1.41). Catalysed by 3-oxoacyl-[acyl-carrier-protein] synthase I: BLX90_12345; 3-oxoacyl-[acyl-carrier-protein] synthase II: BLX90_03750, BLX90_05865, BLX90_05870, BLX90_23325.
Step 2: Acetoacetyl-[acp] => (3R)-3-Hydroxybutanoyl-[acyl-carrier protein]. (3R)-3-Hydroxybutanoyl-[acyl-carrier protein] + NADP+ <=> Acetoacetyl-[acp] + NADPH + H+ (R04533, EC 1.1.1.100). Catalysed by 3-oxoacyl-[acyl-carrier protein] reductase: BLX90_03245, BLX90_03740, BLX90_17260, BLX90_17760, BLX90_22885, BLX90_22905.
Step 3: (3R)-3-Hydroxybutanoyl-[acyl-carrier protein] => But-2-enoyl-[acyl-carrier protein]. (3R)-3-Hydroxybutanoyl-[acyl-carrier protein] <=> But-2-enoyl-[acyl-carrier protein] + H2O (R04428, EC 4.2.1.59). Catalysed by 3-hydroxyacyl-[acyl-carrier protein] dehydratase / trans-2-decenoyl-[acyl-carrier protein] isomerase: BLX90_12350; 3-hydroxyacyl-[acyl-carrier-protein] dehydratase: BLX90_05070, BLX90_05875.
Step 4: But-2-enoyl-[acyl-carrier protein] => Butyryl-[acp]. Butyryl-[acp] + NAD+ <=> But-2-enoyl-[acyl-carrier protein] + NADH + H+ (R04429, EC 1.3.1.9). Catalysed by enoyl-[acyl-carrier protein] reductase I: BLX90_02065, BLX90_12340. Alternatively: Butyryl-[acp] + NADP+ <=> But-2-enoyl-[acyl-carrier protein] + NADPH + H+ (R04430, EC 1.3.1.10). Catalysed by enoyl-[acyl-carrier protein] reductase I: BLX90_02065, BLX90_12340.
Step 5: Butyryl-[acp] + Malonyl-[acyl-carrier protein] => 3-Oxohexanoyl-[acp]. Butyryl-[acp] + Malonyl-[acyl-carrier protein] <=> 3-Oxohexanoyl-[acp] + CO2 + Acyl-carrier protein (R04952, EC 2.3.1.179, 2.3.1.41). Catalysed by 3-oxoacyl-[acyl-carrier-protein] synthase I: BLX90_12345; 3-oxoacyl-[acyl-carrier-protein] synthase II: BLX90_03750, BLX90_05865, BLX90_05870, BLX90_23325.
Step 6: 3-Oxohexanoyl-[acp] => (3R)-3-Hydroxyhexanoyl-[acyl-carrier protein]. (3R)-3-Hydroxyhexanoyl-[acyl-carrier protein] + NADP+ <=> 3-Oxohexanoyl-[acp] + NADPH + H+ (R04953, EC 1.1.1.100). Catalysed by 3-oxoacyl-[acyl-carrier protein] reductase: BLX90_03245, BLX90_03740, BLX90_17260, BLX90_17760, BLX90_22885, BLX90_22905.
Step 7: (3R)-3-Hydroxyhexanoyl-[acyl-carrier protein] => trans-Hex-2-enoyl-[acp]. (3R)-3-Hydroxyhexanoyl-[acyl-carrier protein] <=> trans-Hex-2-enoyl-[acp] + H2O (R04954, EC 4.2.1.59). Catalysed by 3-hydroxyacyl-[acyl-carrier protein] dehydratase / trans-2-decenoyl-[acyl-carrier protein] isomerase: BLX90_12350; 3-hydroxyacyl-[acyl-carrier-protein] dehydratase: BLX90_05070, BLX90_05875.
Step 8: trans-Hex-2-enoyl-[acp] => Hexanoyl-[acp]. Hexanoyl-[acp] + NAD+ <=> trans-Hex-2-enoyl-[acp] + NADH + H+ (R04955, EC 1.3.1.9). Catalysed by enoyl-[acyl-carrier protein] reductase I: BLX90_02065, BLX90_12340. Alternatively: Hexanoyl-[acp] + NADP+ <=> trans-Hex-2-enoyl-[acp] + NADPH + H+ (R04956, EC 1.3.1.10). Catalysed by enoyl-[acyl-carrier protein] reductase I: BLX90_02065, BLX90_12340.
Step 9: Hexanoyl-[acp] + Malonyl-[acyl-carrier protein] => 3-Oxooctanoyl-[acp]. Hexanoyl-[acp] + Malonyl-[acyl-carrier protein] <=> 3-Oxooctanoyl-[acp] + CO2 + Acyl-carrier protein (R04957, EC 2.3.1.179, 2.3.1.41). Catalysed by 3-oxoacyl-[acyl-carrier-protein] synthase I: BLX90_12345; 3-oxoacyl-[acyl-carrier-protein] synthase II: BLX90_03750, BLX90_05865, BLX90_05870, BLX90_23325.
Step 10: 3-Oxooctanoyl-[acp] => (3R)-3-Hydroxyoctanoyl-[acyl-carrier protein]. (3R)-3-Hydroxyoctanoyl-[acyl-carrier protein] + NADP+ <=> 3-Oxooctanoyl-[acp] + NADPH + H+ (R04536, EC 1.1.1.100). Catalysed by 3-oxoacyl-[acyl-carrier protein] reductase: BLX90_03245, BLX90_03740, BLX90_17260, BLX90_17760, BLX90_22885, BLX90_22905.
Step 11: (3R)-3-Hydroxyoctanoyl-[acyl-carrier protein] => trans-Oct-2-enoyl-[acp]. (3R)-3-Hydroxyoctanoyl-[acyl-carrier protein] <=> trans-Oct-2-enoyl-[acp] + H2O (R04537, EC 4.2.1.59). Catalysed by 3-hydroxyacyl-[acyl-carrier protein] dehydratase / trans-2-decenoyl-[acyl-carrier protein] isomerase: BLX90_12350; 3-hydroxyacyl-[acyl-carrier-protein] dehydratase: BLX90_05070, BLX90_05875.
Step 12: trans-Oct-2-enoyl-[acp] => Octanoyl-[acp]. Octanoyl-[acp] + NAD+ <=> trans-Oct-2-enoyl-[acp] + NADH + H+ (R04958, EC 1.3.1.9). Catalysed by enoyl-[acyl-carrier protein] reductase I: BLX90_02065, BLX90_12340. Alternatively: Octanoyl-[acp] + NADP+ <=> trans-Oct-2-enoyl-[acp] + NADPH + H+ (R04959, EC 1.3.1.10). Catalysed by enoyl-[acyl-carrier protein] reductase I: BLX90_02065, BLX90_12340.
Step 13: Octanoyl-[acp] + Malonyl-[acyl-carrier protein] => 3-Oxodecanoyl-[acp]. Octanoyl-[acp] + Malonyl-[acyl-carrier protein] <=> 3-Oxodecanoyl-[acp] + CO2 + Acyl-carrier protein (R04960, EC 2.3.1.179, 2.3.1.41). Catalysed by 3-oxoacyl-[acyl-carrier-protein] synthase I: BLX90_12345; 3-oxoacyl-[acyl-carrier-protein] synthase II: BLX90_03750, BLX90_05865, BLX90_05870, BLX90_23325.
Step 14: 3-Oxodecanoyl-[acp] => (3R)-3-Hydroxydecanoyl-[acyl-carrier protein]. (3R)-3-Hydroxydecanoyl-[acyl-carrier protein] + NADP+ <=> 3-Oxodecanoyl-[acp] + NADPH (R04534, EC 1.1.1.100). Catalysed by 3-oxoacyl-[acyl-carrier protein] reductase: BLX90_03245, BLX90_03740, BLX90_17260, BLX90_17760, BLX90_22885, BLX90_22905.
Step 15: (3R)-3-Hydroxydecanoyl-[acyl-carrier protein] => trans-Dec-2-enoyl-[acp]. (3R)-3-Hydroxydecanoyl-[acyl-carrier protein] <=> trans-Dec-2-enoyl-[acp] + H2O (R04535, EC 4.2.1.59). Catalysed by 3-hydroxyacyl-[acyl-carrier protein] dehydratase / trans-2-decenoyl-[acyl-carrier protein] isomerase: BLX90_12350; 3-hydroxyacyl-[acyl-carrier-protein] dehydratase: BLX90_05070, BLX90_05875.
Step 16: trans-Dec-2-enoyl-[acp] => Decanoyl-[acp]. Decanoyl-[acp] + NAD+ <=> trans-Dec-2-enoyl-[acp] + NADH + H+ (R04961, EC 1.3.1.9). Catalysed by enoyl-[acyl-carrier protein] reductase I: BLX90_02065, BLX90_12340. Alternatively: Decanoyl-[acp] + NADP+ <=> trans-Dec-2-enoyl-[acp] + NADPH + H+ (R04962, EC 1.3.1.10). Catalysed by enoyl-[acyl-carrier protein] reductase I: BLX90_02065, BLX90_12340.
Step 17: Decanoyl-[acp] + Malonyl-[acyl-carrier protein] => 3-Oxododecanoyl-[acp]. Decanoyl-[acp] + Malonyl-[acyl-carrier protein] <=> 3-Oxododecanoyl-[acp] + CO2 + Acyl-carrier protein (R04963, EC 2.3.1.179, 2.3.1.41). Catalysed by 3-oxoacyl-[acyl-carrier-protein] synthase I: BLX90_12345; 3-oxoacyl-[acyl-carrier-protein] synthase II: BLX90_03750, BLX90_05865, BLX90_05870, BLX90_23325.
Step 18: 3-Oxododecanoyl-[acp] => (3R)-3-Hydroxydodecanoyl-[acyl-carrier protein]. (3R)-3-Hydroxydodecanoyl-[acyl-carrier protein] + NADP+ <=> 3-Oxododecanoyl-[acp] + NADPH + H+ (R04964, EC 1.1.1.100). Catalysed by 3-oxoacyl-[acyl-carrier protein] reductase: BLX90_03245, BLX90_03740, BLX90_17260, BLX90_17760, BLX90_22885, BLX90_22905.
Step 19: (3R)-3-Hydroxydodecanoyl-[acyl-carrier protein] => trans-Dodec-2-enoyl-[acp]. (3R)-3-Hydroxydodecanoyl-[acyl-carrier protein] <=> trans-Dodec-2-enoyl-[acp] + H2O (R04965, EC 4.2.1.59). Catalysed by 3-hydroxyacyl-[acyl-carrier protein] dehydratase / trans-2-decenoyl-[acyl-carrier protein] isomerase: BLX90_12350; 3-hydroxyacyl-[acyl-carrier-protein] dehydratase: BLX90_05070, BLX90_05875.
Step 20: trans-Dodec-2-enoyl-[acp] => Dodecanoyl-[acyl-carrier protein]. Dodecanoyl-[acyl-carrier protein] + NAD+ <=> trans-Dodec-2-enoyl-[acp] + NADH + H+ (R04724, EC 1.3.1.9). Catalysed by enoyl-[acyl-carrier protein] reductase I: BLX90_02065, BLX90_12340. Alternatively: Dodecanoyl-[acyl-carrier protein] + NADP+ <=> trans-Dodec-2-enoyl-[acp] + NADPH + H+ (R04725, EC 1.3.1.10). Catalysed by enoyl-[acyl-carrier protein] reductase I: BLX90_02065, BLX90_12340.
Step 21: Dodecanoyl-[acyl-carrier protein] + Malonyl-[acyl-carrier protein] => 3-Oxotetradecanoyl-[acp]. Dodecanoyl-[acyl-carrier protein] + Malonyl-[acyl-carrier protein] <=> 3-Oxotetradecanoyl-[acp] + CO2 + Acyl-carrier protein (R04726, EC 2.3.1.179, 2.3.1.41). Catalysed by 3-oxoacyl-[acyl-carrier-protein] synthase I: BLX90_12345; 3-oxoacyl-[acyl-carrier-protein] synthase II: BLX90_03750, BLX90_05865, BLX90_05870, BLX90_23325.
Step 22: 3-Oxotetradecanoyl-[acp] => (3R)-3-Hydroxytetradecanoyl-[acyl-carrier protein]. (3R)-3-Hydroxytetradecanoyl-[acyl-carrier protein] + NADP+ <=> 3-Oxotetradecanoyl-[acp] + NADPH + H+ (R04566, EC 1.1.1.100). Catalysed by 3-oxoacyl-[acyl-carrier protein] reductase: BLX90_03245, BLX90_03740, BLX90_17260, BLX90_17760, BLX90_22885, BLX90_22905.
Step 23: (3R)-3-Hydroxytetradecanoyl-[acyl-carrier protein] => trans-Tetradec-2-enoyl-[acp]. (3R)-3-Hydroxytetradecanoyl-[acyl-carrier protein] <=> trans-Tetradec-2-enoyl-[acp] + H2O (R04568, EC 4.2.1.59). Catalysed by 3-hydroxyacyl-[acyl-carrier protein] dehydratase / trans-2-decenoyl-[acyl-carrier protein] isomerase: BLX90_12350; 3-hydroxyacyl-[acyl-carrier-protein] dehydratase: BLX90_05070, BLX90_05875.
Step 24: trans-Tetradec-2-enoyl-[acp] => Tetradecanoyl-[acp]. Tetradecanoyl-[acp] + NAD+ <=> trans-Tetradec-2-enoyl-[acp] + NADH + H+ (R04966, EC 1.3.1.9). Catalysed by enoyl-[acyl-carrier protein] reductase I: BLX90_02065, BLX90_12340. Alternatively: Tetradecanoyl-[acp] + NADP+ <=> trans-Tetradec-2-enoyl-[acp] + NADPH + H+ (R04967, EC 1.3.1.10). Catalysed by enoyl-[acyl-carrier protein] reductase I: BLX90_02065, BLX90_12340.
Step 25: Tetradecanoyl-[acp] + Malonyl-[acyl-carrier protein] => 3-Oxohexadecanoyl-[acp]. Tetradecanoyl-[acp] + Malonyl-[acyl-carrier protein] <=> 3-Oxohexadecanoyl-[acp] + CO2 + Acyl-carrier protein (R04968, EC 2.3.1.179, 2.3.1.41). Catalysed by 3-oxoacyl-[acyl-carrier-protein] synthase I: BLX90_12345; 3-oxoacyl-[acyl-carrier-protein] synthase II: BLX90_03750, BLX90_05865, BLX90_05870, BLX90_23325.
Step 26: 3-Oxohexadecanoyl-[acp] => (3R)-3-Hydroxypalmitoyl-[acyl-carrier protein]. (3R)-3-Hydroxypalmitoyl-[acyl-carrier protein] + NADP+ <=> 3-Oxohexadecanoyl-[acp] + NADPH + H+ (R04543, EC 1.1.1.100). Catalysed by 3-oxoacyl-[acyl-carrier protein] reductase: BLX90_03245, BLX90_03740, BLX90_17260, BLX90_17760, BLX90_22885, BLX90_22905.
Step 27: (3R)-3-Hydroxypalmitoyl-[acyl-carrier protein] => trans-Hexadec-2-enoyl-[acp]. (3R)-3-Hydroxypalmitoyl-[acyl-carrier protein] <=> trans-Hexadec-2-enoyl-[acp] + H2O (R04544, EC 4.2.1.59). Catalysed by 3-hydroxyacyl-[acyl-carrier protein] dehydratase / trans-2-decenoyl-[acyl-carrier protein] isomerase: BLX90_12350; 3-hydroxyacyl-[acyl-carrier-protein] dehydratase: BLX90_05070, BLX90_05875.
Step 28: trans-Hexadec-2-enoyl-[acp] => Hexadecanoyl-[acp]. Hexadecanoyl-[acp] + NAD+ <=> trans-Hexadec-2-enoyl-[acp] + NADH + H+ (R04969, EC 1.3.1.9). Catalysed by enoyl-[acyl-carrier protein] reductase I: BLX90_02065, BLX90_12340. Alternatively: Hexadecanoyl-[acp] + NADP+ <=> trans-Hexadec-2-enoyl-[acp] + NADPH + H+ (R04970, EC 1.3.1.10). Catalysed by enoyl-[acyl-carrier protein] reductase I: BLX90_02065, BLX90_12340.

Fatty acid biosynthesis, initiation (module M00082, complete in this genome)
Step 1: Acetyl-CoA => Malonyl-CoA. ATP + Acetyl-CoA + HCO3- <=> ADP + Orthophosphate + Malonyl-CoA (R00742, EC 6.4.1.2). Catalysed by acetyl-CoA carboxylase, biotin carboxylase subunit: BLX90_04810, BLX90_19605; acetyl-CoA carboxylase carboxyl transferase subunit alpha: BLX90_16355; acetyl-CoA carboxylase carboxyl transferase subunit beta: BLX90_11735; acetyl-CoA carboxylase biotin carboxyl carrier protein: BLX90_04815; acetyl-CoA/propionyl-CoA/long-chain acyl-CoA carboxylase, biotin carboxylase, biotin carboxyl carrier protein: BLX90_18035.
Step 2: Malonyl-CoA => Malonyl-[acyl-carrier protein]. Malonyl-CoA + Acyl-carrier protein <=> CoA + Malonyl-[acyl-carrier protein] (R01626, EC 2.3.1.39). Catalysed by [acyl-carrier-protein] S-malonyltransferase: BLX90_03735.
Step 3: From the substrate of step 1: Acetyl-CoA => Acetyl-[acyl-carrier protein]. Reaction R01624.
Step 4: Acetyl-[acyl-carrier protein] + Malonyl-[acyl-carrier protein] => Acetoacetyl-[acp]. Reaction R04355 (BLX90_12345, BLX90_03750, BLX90_05865, BLX90_05870, BLX90_23325), as in step 1 of module M00083.
  Alternative to steps 3-4: Acetyl-CoA + Malonyl-[acyl-carrier protein] => Acetoacetyl-[acp]. Acetyl-CoA + Malonyl-[acyl-carrier protein] <=> Acetoacetyl-[acp] + CoA + CO2 (R10707, EC 2.3.1.180). Catalysed by 3-oxoacyl-[acyl-carrier-protein] synthase III: BLX90_04155, BLX90_18725.

beta-Oxidation (module M00087, partly present)
Step 1: Palmitoyl-CoA => trans-Hexadec-2-enoyl-CoA. Palmitoyl-CoA + FAD <=> trans-Hexadec-2-enoyl-CoA + FADH2 (R01279, EC 1.3.8.7). Catalysed by acyl-CoA dehydrogenase: BLX90_10350.
Step 2: trans-Hexadec-2-enoyl-CoA <=> (S)-3-Hydroxyhexadecanoyl-CoA. (S)-3-Hydroxyhexadecanoyl-CoA <=> trans-Hexadec-2-enoyl-CoA + H2O (R04738, EC 4.2.1.17). Catalysed by enoyl-CoA hydratase: BLX90_13150; 3-hydroxyacyl-CoA dehydrogenase / enoyl-CoA hydratase / 3-hydroxybutyryl-CoA epimerase: BLX90_00760.
Step 3: (S)-3-Hydroxyhexadecanoyl-CoA <=> 3-Oxopalmitoyl-CoA. (S)-3-Hydroxyhexadecanoyl-CoA + NAD+ <=> 3-Oxopalmitoyl-CoA + NADH + H+ (R04737, EC 1.1.1.35). Catalysed by 3-hydroxyacyl-CoA dehydrogenase / enoyl-CoA hydratase / 3-hydroxybutyryl-CoA epimerase: BLX90_00760.
Step 4: 3-Oxopalmitoyl-CoA <=> Tetradecanoyl-CoA + Acetyl-CoA. Reaction R03991.
Step 5: Tetradecanoyl-CoA => trans-Tetradec-2-enoyl-CoA. Tetradecanoyl-CoA + FAD <=> trans-Tetradec-2-enoyl-CoA + FADH2 (R03990, EC 1.3.8.7). Catalysed by acyl-CoA dehydrogenase: BLX90_10350.
Step 6: trans-Tetradec-2-enoyl-CoA <=> (S)-3-Hydroxytetradecanoyl-CoA. (S)-3-Hydroxytetradecanoyl-CoA <=> trans-Tetradec-2-enoyl-CoA + H2O (R04740, EC 4.2.1.17). Catalysed by enoyl-CoA hydratase: BLX90_13150; 3-hydroxyacyl-CoA dehydrogenase / enoyl-CoA hydratase / 3-hydroxybutyryl-CoA epimerase: BLX90_00760.
Step 7: (S)-3-Hydroxytetradecanoyl-CoA <=> 3-Oxotetradecanoyl-CoA. (S)-3-Hydroxytetradecanoyl-CoA + NAD+ <=> 3-Oxotetradecanoyl-CoA + NADH (R04739, EC 1.1.1.35). Catalysed by 3-hydroxyacyl-CoA dehydrogenase / enoyl-CoA hydratase / 3-hydroxybutyryl-CoA epimerase: BLX90_00760.
Step 8: 3-Oxotetradecanoyl-CoA <=> Lauroyl-CoA + Acetyl-CoA. Reaction R03858.
Step 9: Lauroyl-CoA => 2-trans-Dodecenoyl-CoA. Lauroyl-CoA + FAD <=> 2-trans-Dodecenoyl-CoA + FADH2 (R03857, EC 1.3.8.7). Catalysed by acyl-CoA dehydrogenase: BLX90_10350.
Step 10: 2-trans-Dodecenoyl-CoA <=> (S)-3-Hydroxydodecanoyl-CoA. (S)-3-Hydroxydodecanoyl-CoA <=> 2-trans-Dodecenoyl-CoA + H2O (R04170, EC 4.2.1.17). Catalysed by enoyl-CoA hydratase: BLX90_13150; 3-hydroxyacyl-CoA dehydrogenase / enoyl-CoA hydratase / 3-hydroxybutyryl-CoA epimerase: BLX90_00760.
Step 11: (S)-3-Hydroxydodecanoyl-CoA <=> 3-Oxododecanoyl-CoA. (S)-3-Hydroxydodecanoyl-CoA + NAD+ <=> 3-Oxododecanoyl-CoA + NADH + H+ (R04741, EC 1.1.1.35). Catalysed by 3-hydroxyacyl-CoA dehydrogenase / enoyl-CoA hydratase / 3-hydroxybutyryl-CoA epimerase: BLX90_00760.
Step 12: 3-Oxododecanoyl-CoA <=> Decanoyl-CoA + Acetyl-CoA. Reaction R04742.
Step 13: Decanoyl-CoA => trans-Dec-2-enoyl-CoA. Decanoyl-CoA + FAD <=> trans-Dec-2-enoyl-CoA + FADH2 (R04754, EC 1.3.8.7). Catalysed by acyl-CoA dehydrogenase: BLX90_10350.
Step 14: trans-Dec-2-enoyl-CoA <=> (S)-Hydroxydecanoyl-CoA. (S)-Hydroxydecanoyl-CoA <=> trans-Dec-2-enoyl-CoA + H2O (R04744, EC 4.2.1.17). Catalysed by enoyl-CoA hydratase: BLX90_13150; 3-hydroxyacyl-CoA dehydrogenase / enoyl-CoA hydratase / 3-hydroxybutyryl-CoA epimerase: BLX90_00760.
Step 15: (S)-Hydroxydecanoyl-CoA <=> 3-Oxodecanoyl-CoA. Reaction R04743.
Step 16: 3-Oxodecanoyl-CoA <=> Octanoyl-CoA + Acetyl-CoA. Reaction R03778.
Step 17: Octanoyl-CoA => trans-Oct-2-enoyl-CoA. Octanoyl-CoA + FAD <=> trans-Oct-2-enoyl-CoA + FADH2 (R03777, EC 1.3.8.7). Catalysed by acyl-CoA dehydrogenase: BLX90_10350.
Step 18: trans-Oct-2-enoyl-CoA <=> (S)-3-Hydroxyoctanoyl-CoA. (S)-3-Hydroxyoctanoyl-CoA <=> trans-Oct-2-enoyl-CoA + H2O (R04746, EC 4.2.1.17). Catalysed by enoyl-CoA hydratase: BLX90_13150; 3-hydroxyacyl-CoA dehydrogenase / enoyl-CoA hydratase / 3-hydroxybutyryl-CoA epimerase: BLX90_00760.
Step 19: (S)-3-Hydroxyoctanoyl-CoA <=> 3-Oxooctanoyl-CoA. (S)-3-Hydroxyoctanoyl-CoA + NAD+ <=> 3-Oxooctanoyl-CoA + NADH + H+ (R04745, EC 1.1.1.35). Catalysed by 3-hydroxyacyl-CoA dehydrogenase / enoyl-CoA hydratase / 3-hydroxybutyryl-CoA epimerase: BLX90_00760.
Step 20: 3-Oxooctanoyl-CoA <=> Hexanoyl-CoA + Acetyl-CoA. Reaction R04747.
Step 21: Hexanoyl-CoA => trans-Hex-2-enoyl-CoA. Hexanoyl-CoA + FAD <=> trans-Hex-2-enoyl-CoA + FADH2 (R04751, EC 1.3.8.1, 1.3.8.7). Catalysed by butyryl-CoA dehydrogenase: BLX90_15665; acyl-CoA dehydrogenase: BLX90_10350.
Step 22: trans-Hex-2-enoyl-CoA <=> (S)-Hydroxyhexanoyl-CoA. (S)-Hydroxyhexanoyl-CoA <=> trans-Hex-2-enoyl-CoA + H2O (R04749, EC 4.2.1.17). Catalysed by enoyl-CoA hydratase: BLX90_13150; 3-hydroxyacyl-CoA dehydrogenase / enoyl-CoA hydratase / 3-hydroxybutyryl-CoA epimerase: BLX90_00760.
Step 23: (S)-Hydroxyhexanoyl-CoA <=> 3-Oxohexanoyl-CoA. (S)-Hydroxyhexanoyl-CoA + NAD+ <=> 3-Oxohexanoyl-CoA + NADH + H+ (R04748, EC 1.1.1.35). Catalysed by 3-hydroxyacyl-CoA dehydrogenase / enoyl-CoA hydratase / 3-hydroxybutyryl-CoA epimerase: BLX90_00760.
Step 24: 3-Oxohexanoyl-CoA <=> Butanoyl-CoA + Acetyl-CoA. Acetyl-CoA + Butanoyl-CoA <=> CoA + 3-Oxohexanoyl-CoA (R01177, EC 2.3.1.9). Catalysed by acetyl-CoA C-acetyltransferase: BLX90_00755, BLX90_10145, BLX90_11305.
Step 25: Butanoyl-CoA <=> Crotonoyl-CoA. Butanoyl-CoA + FAD <=> FADH2 + Crotonoyl-CoA (R01175, EC 1.3.8.1, 1.3.8.7). Catalysed by butyryl-CoA dehydrogenase: BLX90_15665; acyl-CoA dehydrogenase: BLX90_10350.
Step 26: Crotonoyl-CoA <=> (S)-3-Hydroxybutanoyl-CoA. (S)-3-Hydroxybutanoyl-CoA <=> Crotonoyl-CoA + H2O (R03026, EC 4.2.1.17). Catalysed by enoyl-CoA hydratase: BLX90_13150; 3-hydroxyacyl-CoA dehydrogenase / enoyl-CoA hydratase / 3-hydroxybutyryl-CoA epimerase: BLX90_00760.
Step 27: (S)-3-Hydroxybutanoyl-CoA <=> Acetoacetyl-CoA. (S)-3-Hydroxybutanoyl-CoA + NAD+ <=> Acetoacetyl-CoA + NADH + H+ (R01975, EC 1.1.1.35). Catalysed by 3-hydroxyacyl-CoA dehydrogenase / enoyl-CoA hydratase / 3-hydroxybutyryl-CoA epimerase: BLX90_00760.
Step 28: Acetoacetyl-CoA <=> Acetyl-CoA. 2 Acetyl-CoA <=> CoA + Acetoacetyl-CoA (R00238, EC 2.3.1.9). Catalysed by acetyl-CoA C-acetyltransferase: BLX90_00755, BLX90_10145, BLX90_11305.

Further reactions
  Hexadecanoic acid => Palmitoyl-CoA. ATP + Hexadecanoic acid + CoA <=> AMP + Palmitoyl-CoA + Diphosphate (R01280, EC 6.2.1.3). Catalysed by long-chain-fatty-acid---CoA ligase: BLX90_00405.
  Hexadecanoyl-[acp] => 3-Oxostearoyl-[acp]. Hexadecanoyl-[acp] + Malonyl-[acyl-carrier protein] <=> 3-Oxostearoyl-[acp] + Acyl-carrier protein + CO2 (R07762, EC 2.3.1.179, 2.3.1.41). Catalysed by 3-oxoacyl-[acyl-carrier-protein] synthase I: BLX90_12345; 3-oxoacyl-[acyl-carrier-protein] synthase II: BLX90_03750, BLX90_05865, BLX90_05870, BLX90_23325.
  3-Oxostearoyl-[acp] => (3R)-3-Hydroxyoctadecanoyl-[acyl-carrier protein]. 3-Oxostearoyl-[acp] + NADPH + H+ <=> (3R)-3-Hydroxyoctadecanoyl-[acyl-carrier protein] + NADP+ (R07763, EC 1.1.1.100). Catalysed by 3-oxoacyl-[acyl-carrier protein] reductase: BLX90_03245, BLX90_03740, BLX90_17260, BLX90_17760, BLX90_22885, BLX90_22905.
  (3R)-3-Hydroxyoctadecanoyl-[acyl-carrier protein] => (2E)-Octadecenoyl-[acp]. (3R)-3-Hydroxyoctadecanoyl-[acyl-carrier protein] <=> (2E)-Octadecenoyl-[acp] + H2O (R07764, EC 2.3.1.-, 4.2.1.-). Catalysed by 3-hydroxyacyl-[acyl-carrier-protein] dehydratase: BLX90_05070, BLX90_05875.
  (2E)-Octadecenoyl-[acp] => Octadecanoyl-[acyl-carrier protein]. (2E)-Octadecenoyl-[acp] + NADH + H+ <=> Octadecanoyl-[acyl-carrier protein] + NAD+ (R07765, EC 1.3.1.9). Catalysed by enoyl-[acyl-carrier protein] reductase I: BLX90_02065, BLX90_12340.

Modules complete in this genome
  beta-Oxidation, acyl-CoA synthesis (M00086)
  Fatty acid biosynthesis, initiation (M00082)
  Fatty acid biosynthesis, elongation (M00083)
